Halo_GEM_v2 (Halo-GEM): Cysteine Metabolism
Organism: an organism that the file does not name
11 reactions and 17 genes.

1. Phosphoadenylyl-sulfate reductase (thioredoxin) (1.8.4.8-RXN), EC 1.8.4.8
   3'-Phosphoadenylyl sulfate + Reduced thioredoxin → Adenosine 3',5'-bisphosphate + Sulfite + Oxidized thioredoxin + 2 H+  (cytosol)
   Genes: TD01GL001243 and TD01GL001245

2. 3',5'-bisphosphate nucleotidase (325-BISPHOSPHATE-NUCLEOTIDASE-RXN), EC 3.1.3.7, 3.1.3.97
   Adenosine 3',5'-bisphosphate + H2O → AMP + Phosphate  (cytosol)
   Genes: TD01GL002495

3. Sulfite reductase (NADPH2) (SULFITE-REDUCT-RXN), EC 1.8.1.2
   Sulfite + 3 NADPH + 5 H+ → 3 H2O + Hydrogen sulfide + 3 NADP+  (cytosol)
   Genes: TD01GL001837 and b2764_missing

4. Cysteine synthase (ACSERLY-RXN), EC 2.5.1.47, 2.5.1.65
   O-Acetyl-L-serine + Hydrogen sulfide → Acetate + L-Cysteine + H+  (cytosol)
   Genes: TD01GL002222

5. Cysteine transaminase (CYSTEINE-AMINOTRANSFERASE-RXN), EC 2.6.1.1, 2.6.1.3
   2-Oxoglutarate + L-Cysteine → Mercaptopyruvate + L-Glutamate  (cytosol)
   Genes: TD01GL001646

6. 3-mercaptopyruvate sulfurtransferase (MERCAPYSTRANS-RXN), EC 2.8.1.2
   Mercaptopyruvate + Hydrogen cyanide → Thiocyanate + H+ + Pyruvate  (cytosol)
   Genes: TD01GL002385

7. Sulfate adenyltransferase (SADT2), EC 2.7.7.4
   ATP + H2O + GTP + Sulfate → Adenosine 5'-phosphosulfate + Phosphate + GDP + Diphosphate  (cytosol)
   Genes: TD01GL002415 and TD01GL002416

8. Serine O-acetyltransferase (SERINE-O-ACETTRAN-RXN), EC 2.3.1.30
   Acetyl-CoA + L-Serine ⇌ O-Acetyl-L-serine + CoA  (cytosol)
   Genes: TD01GL000665

9. Phosphoadenylyl-sulfate reductase (glutaredoxin) (PAPSR2), EC 1.8.4.8
   3'-Phosphoadenylyl sulfate + Glutaredoxin (reduced) → Adenosine 3',5'-bisphosphate + Sulfite + 2 H+ + Glutaredoxin (oxidized)  (cytosol)
   Genes: (TD01GL001245 and TD01GL001265) or (TD01GL001245 and TD01GL001908)

10. Alanyl aminopeptidase (cys-gly) (RXN-6622), EC 3.4.11.1, 3.4.11.2, 3.4.11.23, 3.4.13.-, 3.4.13.18
   H2O + Cys Gly → L-Cysteine + Glycine  (cytosol)
   Genes: TD01GL000591 or TD01GL003160 or TD01GL002368

11. L-cysteine sulfinic acid desulfurase (R00863), EC 4.1.1.12, 4.4.1.1
   3-Sulfino-L-alanine + 2 H+ → L-Alanine + Sulfur dioxide  (cytosol)
   Genes: TD01GL001339